# Degradation of flavonoids - Arthrobacter sp. Rue61a
KEGG pathway arr00946
Organism: Arthrobacter sp. Rue61a (Prokaryotes > Bacteria > Actinomycetota > Arthrobacter)
Genes are placed on KEGG's reference pathway by orthology. The organism may not use every step.
Class: Metabolism > Biosynthesis of other secondary metabolites

## Reactions
Daidzin => Daidzein. Daidzin + H2O <=> Daidzein + beta-D-Glucose (R13051, EC 3.2.1.21). Catalysed by beta-glucosidase: ARUE_c06220, bglX1 (ARUE_c18440), ARUE_c20320; beta-glucosidase: bglA1 (ARUE_c00830), bglA3 (ARUE_c18540), bglA4 (ARUE_c30990).
Genistin => Genistein. Genistin + H2O <=> Genistein + beta-D-Glucose (R13052, EC 3.2.1.21). Catalysed by beta-glucosidase: ARUE_c06220, bglX1, ARUE_c20320; beta-glucosidase: bglA1, bglA3, bglA4.
Rutin => Isoquercitrin. Rutin + H2O <=> Isoquercitrin + beta-L-Rhamnose (R13063, EC 3.2.1.40). Catalysed by alpha-L-rhamnosidase: ARUE_c18450, ARUE_c18520.
Isoquercitrin => Quercetin. Isoquercitrin + H2O <=> Quercetin + beta-D-Glucose (R13065, EC 3.2.1.21). Catalysed by beta-glucosidase: ARUE_c06220, bglX1, ARUE_c20320; beta-glucosidase: bglA1, bglA3, bglA4.
Naringin => Naringenin 7-O-beta-D-glucoside. Naringin + H2O <=> Naringenin 7-O-beta-D-glucoside + beta-L-Rhamnose (R13064, EC 3.2.1.40). Catalysed by alpha-L-rhamnosidase: ARUE_c18450, ARUE_c18520.
Naringenin 7-O-beta-D-glucoside => Naringenin. Naringenin 7-O-beta-D-glucoside + H2O <=> Naringenin + beta-D-Glucose (R13081, EC 3.2.1.21). Catalysed by beta-glucosidase: ARUE_c06220, bglX1, ARUE_c20320; beta-glucosidase: bglA1, bglA3, bglA4.

## Other genes on the map
bglB (ARUE_c18700): thermostable beta-glucosidase
